Citric acid cycle in Clostridium acetobutylicum ATCC 824
Subsystem of AGORA 1.03 Clostridium acetobutylicum ATCC 824, a genome-scale metabolic model of Clostridium acetobutylicum ATCC 824. It holds 18 reactions and 15 genes.

1. ATP-Citrate Lyase (ACITL), EC 2.3.3.8, 4.1.3.6
   ATP + Citrate + CoA => Acetyl-CoA + ADP + Oxaloacetate + phosphate  (cytosol)
   Genes: g.602.peg.1242 or g.602.peg.1018

2. Oxaloacetate synthase, reversible (OAASr)
   Citrate + CoA + H+ <=> Acetyl-CoA + H2O + Oxaloacetate  (cytosol)
   Genes: g.602.peg.3060

3. Malate Dehydrogenase (MDH), EC 1.1.1.299, 1.1.1.37
   (S)-malate(2-) + NAD+ <=> H+ + NADH + Oxaloacetate  (cytosol)

4. ITP oxaloacetate carboxy lyase adding ITP phosphoenolpyruvate forming, irreversible (OAACLi)
   ITP(3-) + Oxaloacetate => CO2 + IDP(3-) + Phosphoenolpyruvate  (cytosol)
   Genes: g.602.peg.1424

5. phosphoenolpyruvate carboxykinase (PPCKr)
   ATP + Oxaloacetate <=> ADP + CO2 + Phosphoenolpyruvate  (cytosol)
   Genes: 272562.1.peg.1140

6. Aconitase (ACONT), EC 4.2.1.3
   Citrate <=> Isocitrate  (cytosol)
   Genes: 272562.1.peg.1136

7. aconitase (half-reaction B, Isocitrate hydro-lyase) (ACONTb), EC 4.2.1.3
   cis-Aconitate + H2O <=> Isocitrate  (cytosol)
   Genes: g.602.peg.482 and unknown gene

8. isocitrate dehydrogenase NAD (ICDHx), EC 1.1.1.286, 1.1.1.41
   Isocitrate + NAD+ <=> 2-Oxoglutarate + CO2 + NADH  (cytosol)
   Genes: 272562.1.peg.1137

9. 2-oxoglutarate synthase (rev) (OOR2r)
   CO2 + Reduced ferredoxin + Succinyl-CoA <=> 2-Oxoglutarate + CoA + Oxidized ferredoxin + H+  (cytosol)
   Genes: 272562.1.peg.2601 or 272562.1.peg.2602

10. aconitase (half-reaction A, Citrate hydro-lyase) (ACONTa), EC 4.2.1.3
   Citrate <=> cis-Aconitate + H2O  (cytosol)
   Genes: g.602.peg.482 and unknown gene

11. succinate dehyrdogenase (SUCD4)
   FADH2 + Ubiquinone-8 <=> FAD + Ubiquinol-8  (cytosol)

12. fumarate reductase (FRD2)
   Fumarate + Menaquinol 8 => Menaquinone 8 + Succinate  (cytosol)
   Genes: unknown genes and g.602.peg.2559

13. succinate dehydrogenase (SUCD1), EC 1.3.5.1
   FAD + Succinate <=> FADH2 + Fumarate  (cytosol)
   Genes: g.602.peg.2559

14. fumarate reductase (FRD3), EC 1.3.99.1
   2-Demethylmenaquinol 8 + Fumarate => 2-Demethylmenaquinone 8 + Succinate  (cytosol)
   Genes: unknown genes and g.602.peg.2559 and unknown genes

15. succinate dehydrogenase (irreversible) (SUCDi)
   Ubiquinone-8 + Succinate => Fumarate + Ubiquinol-8  (cytosol)
   Genes: unknown genes and g.602.peg.2559 and unknown genes

16. fumarate reductase (FRD7)
   Fumarate + Ubiquinol-8 => Ubiquinone-8 + Succinate  (cytosol)

17. Fumarase (FUM), EC 4.2.1.2
   Fumarate + H2O <=> (S)-malate(2-)  (cytosol)
   Genes: 272562.1.peg.3219 or 272562.1.peg.3220

18. malic enzyme (NAD) (ME1), EC 1.1.1.38, 1.1.1.39
   (S)-malate(2-) + NAD+ => CO2 + NADH + pyruvate  (cytosol)
   Genes: g.602.peg.52 or g.602.peg.29

Genes: g.602.peg.1242, g.602.peg.1018, 272562.1.peg.1136, g.602.peg.482, g.602.peg.2559, 272562.1.peg.3219, 272562.1.peg.3220, 272562.1.peg.1137, g.602.peg.52, g.602.peg.29, g.602.peg.1424, g.602.peg.3060, 272562.1.peg.2601, 272562.1.peg.2602, 272562.1.peg.1140